# De Novo Triacylglycerol Biosynthesis TG(20:0/16:1(9Z)/18:1(9Z)) (SMP0019050, PW019925)

Organism: Homo sapiens
Category: Metabolite Pathway / Metabolic

## Summary
A triglyceride (TG, triacylglycerol, TAG, or triacylglyceride) is an ester derived from glycerol and three fatty acids. Triglycerides are the main constituents of body fat in humans and other animals, as well as vegetable fat. They are also present in the blood to enable the bidirectional transference of adipose fat and blood glucose from the liver, and are a major component of human skin oils. (Wikipedia) De novo biosynthesis of triglycerides is also known as the phosphatidic acid pathway, and it is mainly associated with the liver and adipose tissue. All membrane-localized enzymes are coloured dark green in the image. First, dihydroxyacetone phosphate (or glycerone phosphate) from glycolysis is used by the cytosolic enzyme glycerol-3-phosphate dehydrogenase [NAD(+)] to synthesize sn-glycerol 3-phosphate. Second, the mitochondrial outer membrane enzyme glycerol-3-phosphate acyltransferase esterifies an acyl-group to the sn-1 position of sn-glycerol 3-phosphate to form 1-acyl-sn-glycerol 3-phosphate (lysophosphatidic acid or LPA). The next three steps are localized to the endoplasmic reticulum membrane. The enzyme 1-acyl-sn-glycerol-3-phosphate acyltransferase converts LPA into phosphatidic acid (1,2-diacyl-sn-glycerol 3-phosphate) by esterifying an acyl-group to the sn-2 position of the glycerol backbone. Next, magnesium-dependent phosphatidate phosphatase catalyzes the conversion of phosphatidic acid into diacylglycerol. Last, the enzyme diacylglycerol O-acyltransferase synthesizes triacylglycerol from diacylglycerol and a fatty acyl-CoA.

## Reactions and transport
1. NADH + Dihydroxyacetone phosphate + Hydrogen Ion => NAD + Glycerol 3-phosphate; catalysed by Glycerol-3-phosphate dehydrogenase [NAD(+)], cytoplasmic (GPD1)
2. Eicosanoyl-CoA + Glycerol 3-phosphate => Coenzyme A + LPA(20:0/0:0); catalysed by Glycerol-3-phosphate acyltransferase 1, mitochondrial (GPAM)
3. LPA(20:0/0:0) + Palmitoleyl-CoA => Coenzyme A + PA(20:0/16:1(9Z)); catalysed by 1-acyl-sn-glycerol-3-phosphate acyltransferase alpha (AGPAT1)
4. PA(20:0/16:1(9Z)) + Water => DG(20:0/16:1(9Z)/0:0) + Phosphate; catalysed by Phosphatidate phosphatase LPIN1 (LPIN1)
5. DG(20:0/16:1(9Z)/0:0) + Oleoyl-CoA => Coenzyme A + TG(20:0/16:1(9Z)/18:1(9Z)); catalysed by Diacylglycerol O-acyltransferase 1 (DGAT1)

## Linked pathways
Glycolysis via Dihydroxyacetone phosphate

## Proteins
Glycerol-3-phosphate acyltransferase 1, mitochondrial (GPAM, Q9HCL2); Glycerol-3-phosphate dehydrogenase [NAD(+)], cytoplasmic (GPD1, P21695); 1-acyl-sn-glycerol-3-phosphate acyltransferase alpha (AGPAT1, Q99943); Diacylglycerol O-acyltransferase 1 (DGAT1, O75907); Phosphatidate phosphatase LPIN1 (LPIN1, Q14693)

## Metabolites
Coenzyme A; DG(20:0/16:1(9Z)/0:0); Dihydroxyacetone phosphate; Eicosanoyl-CoA; Glycerol 3-phosphate; Hydrogen Ion; LPA(20:0/0:0); NAD; NADH; Oleoyl-CoA; PA(20:0/16:1(9Z)); Palmitoleyl-CoA; Phosphate; TG(20:0/16:1(9Z)/18:1(9Z)); Water

## References
PMID 18238778, PMID 21873652, PMID 16214399, PMID 8944226, PMID 24549054, PMID 7772607, PMID 14702039, PMID 17974005